CH8-bin.7 (IdunBurgos/Enrichment_cultures_GEM_analysis): Purine metabolism
Organism: an organism or community that the file does not name
7 reactions and 4 genes.
The model file names no subsystems; reactions are grouped by the subsystem or pathway that their identifiers have in BiGG, VMH, KEGG or MetaCyc, so a group may be only a fragment of its pathway.

1. DGTP:pyruvate 2-O-phosphotransferase, cytosol, EC 2.7.1.40
   DGDP + H+ + Phosphoenolpyruvate → DGTP + Pyruvate  (cytosol)
   Genes: gene962
   Rhea 30791, 30792; KEGG R01858; MetaNetX MNXR95613

2. ANTDR
   ATP + Reduced FMN → DATP + FMN C17H19N4O9P + H2O  (cytosol)
   Genes: gene889

3. Deoxyguanosine kinase, EC 2.7.1.113, 2.7.1.145, 2.7.1.74
   ATP + Deoxyguanosine → ADP + DGMP + H+  (cytosol)
   Genes: gene1007
   Rhea 19201, 19202; KEGG R01967; MetaNetX MNXR97323

4. GDPDPKE
   ATP + GTP + 6 H+ → AMP + PppGpp  (cytosol)
   Genes: gene1205

5. PPGPPDPE
   H2O + PppGpp → GTP + 7 H+ + Diphosphate  (cytosol)
   Genes: gene1205

6. RNTR2_2
   Reduced FMN + GTP → DGTP + FMN C17H19N4O9P + H2O  (cytosol)
   Genes: gene889

7. DATP:pyruvate O2-phosphotransferase Purine metabolism EC:2.7.1.40
   DADP + H+ + Phosphoenolpyruvate → DATP + Pyruvate  (cytosol)
   Genes: gene962
   Rhea 30727, 30728; KEGG R01138; MetaNetX MNXR97145

Genes: gene962, gene889, gene1007, gene1205